AGORA2 Salmonella enterica subsp enterica serovar Enteritidis str 639016 6: Exchange/demand reaction
Organism: Salmonella enterica subsp enterica serovar Enteritidis str 639016 6
206 reactions and 101 genes.

reaction | equation | compartment | EC | gene rule | PMID
DM_atp_c_: Demand for ATP, Cytosolic | ATP + H2O -> ADP + H+ + phosphate | cytosol | - | - | -
dreplication: DNA replication | -> DNA replication | cytosol | - | SEEE0166_RS25890 and SEEE0166_RS25555 and SEEE0166_RS24360 and SEEE0166_RS41130 and unknown gene and SEEE0166_RS45285 and SEEE0166_RS36875 and unknown gene and SEEE0166_RS36840 and unknown genes and SEEE0166_RS27810 and SEEE0166_RS40590 and SEEE0166_RS24345 and SEEE0166_RS37015 and unknown gene and SEEE0166_RS30850 and SEEE0166_RS33300 and unknown gene and SEEE0166_RS24355 and SEEE0166_RS46050 | -
pbiosynthesis: Protein biosynthesis | -> Protein biosynthesis | cytosol | - | SEEE0166_RS37010 and SEEE0166_RS28005 and unknown gene and SEEE0166_RS46275 and SEEE0166_RS46355 and SEEE0166_RS46360 and SEEE0166_RS46335 and SEEE0166_RS42365 and SEEE0166_RS25020 and SEEE0166_RS32280 and SEEE0166_RS26350 and SEEE0166_RS46410 and SEEE0166_RS46330 and SEEE0166_RS41815 and SEEE0166_RS37745 and SEEE0166_RS46345 and SEEE0166_RS39080 and SEEE0166_RS34915 and SEEE0166_RS31155 and SEEE0166_RS46350 and SEEE0166_RS35010 and SEEE0166_RS31330 and SEEE0166_RS46290 and SEEE0166_RS32320 and (SEEE0166_RS28755 or SEEE0166_RS39700) and SEEE0166_RS46325 and SEEE0166_RS28590 and SEEE0166_RS46285 and SEEE0166_RS41820 and SEEE0166_RS46315 and (SEEE0166_RS46300 or SEEE0166_RS45215) and SEEE0166_RS37750 and SEEE0166_RS28595 and SEEE0166_RS45545 and SEEE0166_RS46370 and SEEE0166_RS30210 and SEEE0166_RS25330 and SEEE0166_RS34035 and SEEE0166_RS46400 and SEEE0166_RS29625 and SEEE0166_RS46060 and SEEE0166_RS46390 and SEEE0166_RS36165 and SEEE0166_RS25130 and SEEE0166_RS41080 and SEEE0166_RS46385 and SEEE0166_RS41830 and unknown gene and SEEE0166_RS37505 and SEEE0166_RS46405 and SEEE0166_RS46375 and SEEE0166_RS41825 and SEEE0166_RS46320 and unknown gene and SEEE0166_RS30195 and SEEE0166_RS27990 and SEEE0166_RS34030 and SEEE0166_RS46395 and SEEE0166_RS34040 and SEEE0166_RS25125 and SEEE0166_RS46240 and SEEE0166_RS29890 and SEEE0166_RS30200 and SEEE0166_RS25335 and SEEE0166_RS46340 and (SEEE0166_RS45210 or SEEE0166_RS0123540) and SEEE0166_RS46365 and SEEE0166_RS46380 and SEEE0166_RS46295 and SEEE0166_RS35095 and unknown gene and SEEE0166_RS29630 and SEEE0166_RS27075 and SEEE0166_RS41810 and SEEE0166_RS37520 and SEEE0166_RS0123015 and SEEE0166_RS46310 | -
rtranscription: RNA transcription | -> RNA transcription | cytosol | - | unknown gene and SEEE0166_RS46280 and unknown gene and SEEE0166_RS37020 and SEEE0166_RS34020 and SEEE0166_RS27995 and SEEE0166_RS36985 and SEEE0166_RS34025 and SEEE0166_RS24365 and SEEE0166_RS27280 and SEEE0166_RS26635 and unknown gene and SEEE0166_RS25040 | -
Boundary reactions, cytosol, leaves the system: 4-Hydroxy-benzyl alcohol; 5-deoxyribose; 5-Methylthio-D-ribose; S-Adenosyl-4-methylthio-2-oxobutanoate; Hydroquinone; Sodium; Biotin; 5-Deoxyadenosine; [ThiS protein].
Boundary reactions, cytosol, both ways: 4,5-dihydroxy-2,3-pentanedione; Produced biomass; 5,6-Dimethylbenzimidazole; Sulfur; Thiocarboxy-[ThiS protein].
Boundary reactions, extracellular space, both ways: (S)-propane-1,2-diol; 1,5-Diaminopentane; 2-Dehydro-3-deoxy-D-gluconate; 2-Demethylmenaquinone 8; (3,4-dihydroxyphenyl)acetate; L-dopa; 3-Hydroxyphenylacetate; 4-Aminobutanoate; 5-Aminosalicylic Acid (Mesalamine); 5-Fluorouracil; 7-Aminoclonazepam; Acetate; N-Acetyl-5-Aminosalicylic Acid; Acetaldehyde; N-acetyl-D-glucosamine; N-Acetylisoniazid; N-acetylneuraminate; Adenine; Adenosylcobalamin; 2-Oxoglutarate; D-alanine; L-alanine; L-alanyl-L-aspartate; L-alanyl-L-glutamine; L-alanyl-L-glutamate; L-alanylglycine; L-alanyl-L-histidine; L-alanyl-L-leucine; L-alanyl-L-threonine; Allantoin; 7-Amino Nitrozepam; L-arabinose; Arbutin; L-arginine; L-aspartate; (R)-3-hydroxybutyrate; benzoate; Benzamide; calcium(2+); Cob(I)alamin; Cob(II)alamin; Cadmium; L-cysteinylglycine; Chloramphenicol; Citrate; Chloride; Carbon dioxide; Co2+; L-Carnitine; cytosine; crotonobetaine; Cu2+; L-cysteine; Clonazepam; Gemcitabine; 2,2-Difluorodeoxyuridine; Dimethyl sulfide; Dimethyl sulfoxide; Dopamine; 2-deoxy-D-ribose; Ethanolamine; Ethanol; 5-Fluorocytosine; Fe2+; Fe3+; Ferrichrome; Formate; D-Fructose; L-Fucose 1-phosphate; L-fucose; Fumarate; D-Glucose 6-phosphate; D-Galactose; D-Galactarate; D-Galactonate; galactitol; D-Galacturonate; D-Glucosamine; gamma-butyrobetaine; glycolaldehyde; D-glucose; D-gluconate; D-glucarate(2-); D-glucuronate; L-glutamine; L-glutamate; Glycine; Glycyl-L-asparagine; Glycyl-L-aspartate; glycine betaine; Glycerol; Glycerol 3-phosphate; Gly-Cys; Glycyl-L-glutamine; Glycyl-L-glutamate; Glycylleucine; Glycyl-L-methionine; Glycylphenylalanine; Glycylproline; Glycyl-L-tyrosine; proton; Water; Hydrogen sulfide; Hexadecanoate (n-C16:0); Hg2+; L-histidine; Hypoxanthine; L-Idonate; L-isoleucine; Isoniazid; potassium; D-lactate; L-lactate; L-leucine; L-lysine; L-malate; Maltose; Maltohexaose; maltotriose; D-Mannose; D-Mannose 6-phosphate; mannotriose (beta-1,4); Melibiose; methanol; D-Methionine; L-methionine; L-methionyl-L-alanine; L-methionine-R-sulfoxide; L-Methionine Sulfoxide; magnesium; Mn2+; D-Mannitol; Menaquinone 8; Sodium; Nitrosochloramphenicol; Ammonium; nickel; NMN; Nitrite; Nitrate; Nitrazepam, Benzalin, Neozepam; O2; Oxaloacetate; octadecanoate (n-C18:0); Ornithine; oxalate(2-); Lead; p-Cresol; L-phenylalanine; Protoheme.
Boundary reactions, extracellular space, both ways: hydrogenphosphate; Pimelate; (R)-Pantothenate; Propionate; Diphosphate; Phenylpropanoate; L-proline; Putrescine; Pyruvate; D-ribose; Riboflavin; L-Rhamnose; Salicin; D-glucitol; selenate; selenite; D-serine; L-serine; Siroheme; sulfate; Spermidine; Succinate; Sucrose; Thiamin; L-threonine; trimethylamine; Trimethylamine N-oxide; Trehalose; L-tryptophan; thiosulfate(2-); tetradecanoate (n-C14:0); L-tyrosine; uracil; L-valine; Xanthine; xanthosine; aldehydo-D-xylose; Zinc.